# Biosynthesis of amino acids - Streptococcus pneumoniae 670-6B (serotype 6B)
KEGG pathway snb01230
Organism: Streptococcus pneumoniae 670-6B (serotype 6B) (Prokaryotes > Bacteria > Bacilli > Streptococcus)
Projected from a reference pathway through KEGG orthologs, so not all of it need apply to this organism.
Class: Pathway map

This map presents a modular architecture of the biosynthesis pathways of twenty amino acids, which may be viewed as consisting of the core part and its extensions. The core part is the KEGG module for conversion of three-carbon compounds from glyceraldehyde-3P to pyruvate, together with the pathways around serine and glycine. This KEGG module is the most conserved one in the KEGG MODULE database and is found in almost all the completely sequenced genomes. The extensions are the pathways containing the reaction modules RM001, RM033, RM032, and RM002 for biosynthesis of branched-chain amino acids (left) and basic amino acids (bottom), and the pathways for biosynthesis of histidine and aromatic amino acids (top right). It is interesting to note that the so-called essential amino acids that cannot be synthesized in human and other organisms generally appear in these extensions. Furthermore, the bottom extension of basic amino acids appears to be most divergent containing multiple pathways for lysine biosynthesis and multiple gene sets for arginine biosynthesis.

## Valine/isoleucine biosynthesis, pyruvate => valine / 2-oxobutanoate => isoleucine (module M00019, complete in this genome)
1. Pyruvate => (S)-2-Acetolactate. (S)-2-Acetolactate + CO2 <=> 2 Pyruvate (R00226, EC 2.2.1.6). Catalysed by acetolactate synthase I/II/III large subunit: ilvB (SP670_0519); acetolactate synthase I/III small subunit: ilvN (SP670_0520).
2. (S)-2-Acetolactate <=> 3-Hydroxy-3-methyl-2-oxobutanoic acid (R05071, EC 1.1.1.86). Catalysed by ketol-acid reductoisomerase: ilvC (SP670_0521).
3. 3-Hydroxy-3-methyl-2-oxobutanoic acid => (R)-2,3-Dihydroxy-3-methylbutanoate. (R)-2,3-Dihydroxy-3-methylbutanoate + NADP+ <=> 3-Hydroxy-3-methyl-2-oxobutanoic acid + NADPH + H+ (R04440, EC 1.1.1.86). Catalysed by ketol-acid reductoisomerase: ilvC.
- Alternative to steps 2-3: (S)-2-Acetolactate => (R)-2,3-Dihydroxy-3-methylbutanoate. (R)-2,3-Dihydroxy-3-methylbutanoate + NADP+ <=> (S)-2-Acetolactate + NADPH + H+ (R04439, EC 1.1.1.86). Catalysed by ketol-acid reductoisomerase: ilvC.
4. (R)-2,3-Dihydroxy-3-methylbutanoate => 3-Methyl-2-oxobutanoic acid. (R)-2,3-Dihydroxy-3-methylbutanoate <=> 3-Methyl-2-oxobutanoic acid + H2O (R04441, EC 4.2.1.9). Catalysed by dihydroxy-acid dehydratase: ilvD (SP670_2270).
5. 3-Methyl-2-oxobutanoic acid <=> L-Valine. L-Valine + 2-Oxoglutarate <=> 3-Methyl-2-oxobutanoic acid + L-Glutamate (R01214, EC 2.6.1.42). Catalysed by branched-chain amino acid aminotransferase: ilvE (SP670_1469).
6. New starting compound: 2-Oxobutanoate => (S)-2-Aceto-2-hydroxybutanoate. Pyruvate + 2-Oxobutanoate <=> (S)-2-Aceto-2-hydroxybutanoate + CO2 (R08648, EC 2.2.1.6). Catalysed by acetolactate synthase I/II/III large subunit: ilvB; acetolactate synthase I/III small subunit: ilvN.
7. (S)-2-Aceto-2-hydroxybutanoate <=> (R)-3-Hydroxy-3-methyl-2-oxopentanoate (R05069, EC 1.1.1.86). Catalysed by ketol-acid reductoisomerase: ilvC.
8. (R)-3-Hydroxy-3-methyl-2-oxopentanoate => (R)-2,3-Dihydroxy-3-methylpentanoate. (R)-2,3-Dihydroxy-3-methylpentanoate + NADP+ <=> (R)-3-Hydroxy-3-methyl-2-oxopentanoate + NADPH + H+ (R05068, EC 1.1.1.86). Catalysed by ketol-acid reductoisomerase: ilvC.
9. (R)-2,3-Dihydroxy-3-methylpentanoate => (S)-3-Methyl-2-oxopentanoic acid. (R)-2,3-Dihydroxy-3-methylpentanoate <=> (S)-3-Methyl-2-oxopentanoic acid + H2O (R05070, EC 4.2.1.9). Catalysed by dihydroxy-acid dehydratase: ilvD.
10. (S)-3-Methyl-2-oxopentanoic acid <=> L-Isoleucine. L-Isoleucine + 2-Oxoglutarate <=> (S)-3-Methyl-2-oxopentanoic acid + L-Glutamate (R02199, EC 2.6.1.42). Catalysed by branched-chain amino acid aminotransferase: ilvE.

## Methionine biosynthesis, aspartate => homoserine => methionine (module M00017, complete in this genome)
1. L-Aspartate => 4-Phospho-L-aspartate. ATP + L-Aspartate <=> ADP + 4-Phospho-L-aspartate (R00480, EC 2.7.2.4). Catalysed by aspartate kinase: SP670_0487.
2. 4-Phospho-L-aspartate => L-Aspartate 4-semialdehyde. L-Aspartate 4-semialdehyde + Orthophosphate + NADP+ <=> 4-Phospho-L-aspartate + NADPH + H+ (R02291, EC 1.2.1.11). Catalysed by aspartate-semialdehyde dehydrogenase: asd (SP670_1306).
3. L-Aspartate 4-semialdehyde => L-Homoserine. L-Homoserine + NAD+ <=> L-Aspartate 4-semialdehyde + NADH + H+ (R01773, EC 1.1.1.3). Catalysed by homoserine dehydrogenase: SP670_0935. Alternatively: L-Homoserine + NADP+ <=> L-Aspartate 4-semialdehyde + NADPH + H+ (R01775, EC 1.1.1.3). Catalysed by homoserine dehydrogenase: SP670_0935.
4. L-Homoserine => O-Succinyl-L-homoserine. Succinyl-CoA + L-Homoserine <=> CoA + O-Succinyl-L-homoserine (R01777, EC 2.3.1.46). Catalysed by homoserine O-succinyltransferase/O-acetyltransferase: metA (SP670_1661).
5. O-Succinyl-L-homoserine => L-Cystathionine. O-Succinyl-L-homoserine + L-Cysteine <=> L-Cystathionine + Succinate (R03260, EC 2.5.1.48). Catalysed by cystathionine gamma-synthase: SP670_1605.
6. From the product of step 3: L-Homoserine => O-Phospho-L-homoserine. ATP + L-Homoserine <=> ADP + O-Phospho-L-homoserine (R01771, EC 2.7.1.39). Catalysed by homoserine kinase: thrB (SP670_0936).
7. O-Phospho-L-homoserine => L-Cystathionine. Reaction R13363. No gene is listed for this step.
8. L-Cystathionine => L-Homocysteine. L-Cystathionine + H2O <=> L-Homocysteine + Ammonia + Pyruvate (R01286, EC 4.4.1.13). Catalysed by cysteine-S-conjugate beta-lyase: SP670_1604.
9. L-Homocysteine => L-Methionine. 5-Methyltetrahydropteroyltri-L-glutamate + L-Homocysteine <=> Tetrahydropteroyltri-L-glutamate + L-Methionine (R04405, EC 2.1.1.14). Catalysed by 5-methyltetrahydropteroyltriglutamate--homocysteine methyltransferase: metE (SP670_0649).

## Tryptophan biosynthesis, chorismate => tryptophan (module M00023, complete in this genome)
1. Chorismate => Anthranilate. Chorismate + Ammonia <=> Anthranilate + Pyruvate + H2O (R00985, EC 4.1.3.27). Catalysed by anthranilate synthase component I: trpE (SP670_1893); anthranilate synthase component II: pabA (SP670_1892). Alternatively: Chorismate + L-Glutamine <=> Anthranilate + Pyruvate + L-Glutamate (R00986, EC 4.1.3.27). Catalysed by anthranilate synthase component I: trpE; anthranilate synthase component II: pabA.
2. Anthranilate => N-(5-Phospho-D-ribosyl)anthranilate. N-(5-Phospho-D-ribosyl)anthranilate + Diphosphate <=> Anthranilate + 5-Phospho-alpha-D-ribose 1-diphosphate (R01073, EC 2.4.2.18). Catalysed by anthranilate phosphoribosyltransferase: trpD (SP670_1891).
3. N-(5-Phospho-D-ribosyl)anthranilate <=> 1-(2-Carboxyphenylamino)-1-deoxy-D-ribulose 5-phosphate (R03509, EC 5.3.1.24). Catalysed by phosphoribosylanthranilate isomerase: trpF (SP670_1889).
4. 1-(2-Carboxyphenylamino)-1-deoxy-D-ribulose 5-phosphate => Indoleglycerol phosphate. 1-(2-Carboxyphenylamino)-1-deoxy-D-ribulose 5-phosphate <=> Indoleglycerol phosphate + CO2 + H2O (R03508, EC 4.1.1.48). Catalysed by indole-3-glycerol phosphate synthase: trpC (SP670_1890).
5. Indoleglycerol phosphate => L-Tryptophan. L-Serine + Indoleglycerol phosphate <=> L-Tryptophan + D-Glyceraldehyde 3-phosphate + H2O (R02722, EC 4.2.1.20). Catalysed by tryptophan synthase alpha chain: trpA (SP670_1887); tryptophan synthase beta chain: trpB (SP670_1888).

## Glycolysis, core module involving three-carbon compounds (module M00002, complete in this genome)
1. Glycerone phosphate <=> D-Glyceraldehyde 3-phosphate. D-Glyceraldehyde 3-phosphate <=> Glycerone phosphate (R01015, EC 5.3.1.1). Catalysed by triosephosphate isomerase (TIM): tpiA (SP670_1659).
2. D-Glyceraldehyde 3-phosphate <=> 3-Phospho-D-glyceroyl phosphate. D-Glyceraldehyde 3-phosphate + Orthophosphate + NAD+ <=> 3-Phospho-D-glyceroyl phosphate + NADH + H+ (R01061, EC 1.2.1.12). Catalysed by glyceraldehyde 3-phosphate dehydrogenase (phosphorylating): gap (SP670_2091).
3. 3-Phospho-D-glyceroyl phosphate <=> 3-Phospho-D-glycerate. ATP + 3-Phospho-D-glycerate <=> ADP + 3-Phospho-D-glyceroyl phosphate (R01512, EC 2.7.2.3). Catalysed by phosphoglycerate kinase: pgk (SP670_0574).
4. 3-Phospho-D-glycerate <=> 2-Phospho-D-glycerate. 2-Phospho-D-glycerate <=> 3-Phospho-D-glycerate (R01518, EC 5.4.2.11). Catalysed by 2,3-bisphosphoglycerate-dependent phosphoglycerate mutase: SP670_1743.
5. 2-Phospho-D-glycerate <=> Phosphoenolpyruvate. 2-Phospho-D-glycerate <=> Phosphoenolpyruvate + H2O (R00658, EC 4.2.1.11). Catalysed by enolase 1/2/3: eno (SP670_1209).
6. Phosphoenolpyruvate => Pyruvate. ATP + Pyruvate <=> ADP + Phosphoenolpyruvate (R00200, EC 2.7.1.40). Catalysed by pyruvate kinase: pyk (SP670_1424).

## Proline biosynthesis, glutamate => proline (module M00015, complete in this genome)
1. L-Glutamate => L-Glutamyl 5-phosphate. ATP + L-Glutamate <=> ADP + L-Glutamyl 5-phosphate (R00239, EC 2.7.2.11). Catalysed by glutamate 5-kinase: proB (SP670_1389).
2. L-Glutamyl 5-phosphate => L-Glutamate 5-semialdehyde. L-Glutamate 5-semialdehyde + Orthophosphate + NADP+ <=> L-Glutamyl 5-phosphate + NADPH + H+ (R03313, EC 1.2.1.41). Catalysed by glutamate-5-semialdehyde dehydrogenase: proA (SP670_1388).
3. L-Glutamate 5-semialdehyde => (S)-1-Pyrroline-5-carboxylate. L-Glutamate 5-semialdehyde <=> (S)-1-Pyrroline-5-carboxylate + H2O (R03314). Non-enzymatic.
4. (S)-1-Pyrroline-5-carboxylate => L-Proline. L-Proline + NADP+ <=> (S)-1-Pyrroline-5-carboxylate + NADPH + H+ (R01251, EC 1.5.1.2). Catalysed by pyrroline-5-carboxylate reductase: proC (SP670_1387).

## Cysteine biosynthesis, serine => cysteine (module M00021, complete in this genome)
1. L-Serine => O-Acetyl-L-serine. L-Serine + Acetyl-CoA <=> O-Acetyl-L-serine + CoA (R00586, EC 2.3.1.30). Catalysed by serine O-acetyltransferase: cysE (SP670_0652).
2. O-Acetyl-L-serine + Hydrogen sulfide => L-Cysteine. O-Acetyl-L-serine + Hydrogen sulfide <=> L-Cysteine + Acetate (R00897, EC 2.5.1.47). Catalysed by cysteine synthase: cysK (SP670_2357).

## Lysine biosynthesis, acetyl-DAP pathway, aspartate => lysine (module M00525, partly present)
1. L-Aspartate => 4-Phospho-L-aspartate. Reaction R00480 (SP670_0487), as in step 1 of module M00017.
2. 4-Phospho-L-aspartate => L-Aspartate 4-semialdehyde. Reaction R02291 (asd), as in step 2 of module M00017.
3. L-Aspartate 4-semialdehyde => (2S,4S)-4-Hydroxy-2,3,4,5-tetrahydrodipicolinate. L-Aspartate 4-semialdehyde + Pyruvate <=> (2S,4S)-4-Hydroxy-2,3,4,5-tetrahydrodipicolinate + H2O (R10147, EC 4.3.3.7). Catalysed by 4-hydroxy-tetrahydrodipicolinate synthase: dapA (SP670_1305).
4. (2S,4S)-4-Hydroxy-2,3,4,5-tetrahydrodipicolinate => 2,3,4,5-Tetrahydrodipicolinate. 2,3,4,5-Tetrahydrodipicolinate + NAD+ + H2O <=> (2S,4S)-4-Hydroxy-2,3,4,5-tetrahydrodipicolinate + NADH + H+ (R04198, EC 1.17.1.8). Catalysed by 4-hydroxy-tetrahydrodipicolinate reductase: dapB (SP670_1642). Alternatively: 2,3,4,5-Tetrahydrodipicolinate + NADP+ + H2O <=> (2S,4S)-4-Hydroxy-2,3,4,5-tetrahydrodipicolinate + NADPH + H+ (R04199, EC 1.17.1.8). Catalysed by 4-hydroxy-tetrahydrodipicolinate reductase: dapB.
5. 2,3,4,5-Tetrahydrodipicolinate => N-Acetyl-L-2-amino-6-oxopimelate. Reaction R04364. No gene is listed for this step.
6. N-Acetyl-L-2-amino-6-oxopimelate => N6-Acetyl-LL-2,6-diaminoheptanedioate. N6-Acetyl-LL-2,6-diaminoheptanedioate + 2-Oxoglutarate <=> N-Acetyl-L-2-amino-6-oxopimelate + L-Glutamate (R04467, EC 2.6.1.-). Catalysed by aminotransferase: SP670_0112.
7. N6-Acetyl-LL-2,6-diaminoheptanedioate => LL-2,6-Diaminoheptanedioate. N6-Acetyl-LL-2,6-diaminoheptanedioate + H2O <=> Acetate + LL-2,6-Diaminoheptanedioate (R02733, EC 3.5.1.47). Catalysed by N-acetyldiaminopimelate deacetylase: SP670_2235.
8. LL-2,6-Diaminoheptanedioate => meso-2,6-Diaminoheptanedioate. Reaction R02735. No gene is listed for this step.
9. meso-2,6-Diaminoheptanedioate => L-Lysine. meso-2,6-Diaminoheptanedioate <=> L-Lysine + CO2 (R00451, EC 4.1.1.20). Catalysed by diaminopimelate decarboxylase: SP670_2055.

## Lysine biosynthesis, succinyl-DAP pathway, aspartate => lysine (module M00016, partly present)
1. L-Aspartate => 4-Phospho-L-aspartate. Reaction R00480 (SP670_0487), as in step 1 of module M00017.
2. 4-Phospho-L-aspartate => L-Aspartate 4-semialdehyde. Reaction R02291 (asd), as in step 2 of module M00017.
3. L-Aspartate 4-semialdehyde => (2S,4S)-4-Hydroxy-2,3,4,5-tetrahydrodipicolinate. Reaction R10147 (dapA), as in step 3 of module M00525.
4. (2S,4S)-4-Hydroxy-2,3,4,5-tetrahydrodipicolinate => 2,3,4,5-Tetrahydrodipicolinate. Reaction R04198 (dapB), as in step 4 of module M00525. Alternatively: Reaction R04199 (dapB), as in step 4 of module M00525.
5. 2,3,4,5-Tetrahydrodipicolinate => N-Succinyl-2-L-amino-6-oxoheptanedioate. Succinyl-CoA + 2,3,4,5-Tetrahydrodipicolinate + H2O <=> CoA + N-Succinyl-2-L-amino-6-oxoheptanedioate (R04365, EC 2.3.1.117). Catalysed by 2,3,4,5-tetrahydropyridine-2,6-dicarboxylate N-succinyltransferase: SP670_2236.
6. N-Succinyl-2-L-amino-6-oxoheptanedioate => N-Succinyl-LL-2,6-diaminoheptanedioate. Reaction R04475. No gene is listed for this step.
7. N-Succinyl-LL-2,6-diaminoheptanedioate => LL-2,6-Diaminoheptanedioate. N-Succinyl-LL-2,6-diaminoheptanedioate + H2O <=> Succinate + LL-2,6-Diaminoheptanedioate (R02734, EC 3.5.1.18). Catalysed by succinyl-diaminopimelate desuccinylase: SP670_0230.
8. LL-2,6-Diaminoheptanedioate => meso-2,6-Diaminoheptanedioate. Reaction R02735. No gene is listed for this step.
9. meso-2,6-Diaminoheptanedioate => L-Lysine. Reaction R00451 (SP670_2055), as in step 9 of module M00525.

## Shikimate pathway, phosphoenolpyruvate + erythrose-4P => chorismate (module M00022, partly present)
1. Phosphoenolpyruvate + D-Erythrose 4-phosphate => 2-Dehydro-3-deoxy-D-arabino-heptonate 7-phosphate. Phosphoenolpyruvate + D-Erythrose 4-phosphate + H2O <=> 2-Dehydro-3-deoxy-D-arabino-heptonate 7-phosphate + Orthophosphate (R01826, EC 2.5.1.54). Catalysed by 3-deoxy-7-phosphoheptulonate synthase: SP670_1791, SP670_1792.
2. 2-Dehydro-3-deoxy-D-arabino-heptonate 7-phosphate => 3-Dehydroquinate. 2-Dehydro-3-deoxy-D-arabino-heptonate 7-phosphate <=> 3-Dehydroquinate + Orthophosphate (R03083, EC 4.2.3.4). Catalysed by 3-dehydroquinate synthase: aroB (SP670_0921).
3. 3-Dehydroquinate => 3-Dehydroshikimate. 3-Dehydroquinate <=> 3-Dehydroshikimate + H2O (R03084, EC 4.2.1.10). Catalysed by 3-dehydroquinate dehydratase I: aroD (SP670_0919).
4. 3-Dehydroshikimate => Shikimate. Reaction R02413. No gene is listed for this step.
5. Shikimate => Shikimate 3-phosphate. ATP + Shikimate <=> ADP + Shikimate 3-phosphate (R02412, EC 2.7.1.71). Catalysed by shikimate kinase: aroK (SP670_0926).
6. Shikimate 3-phosphate => 5-O-(1-Carboxyvinyl)-3-phosphoshikimate. Phosphoenolpyruvate + Shikimate 3-phosphate <=> Orthophosphate + 5-O-(1-Carboxyvinyl)-3-phosphoshikimate (R03460, EC 2.5.1.19). Catalysed by 3-phosphoshikimate 1-carboxyvinyltransferase: aroA (SP670_0925).
7. 5-O-(1-Carboxyvinyl)-3-phosphoshikimate => Chorismate. 5-O-(1-Carboxyvinyl)-3-phosphoshikimate <=> Chorismate + Orthophosphate (R01714, EC 4.2.3.5). Catalysed by chorismate synthase: aroC (SP670_0922).

## Pentose phosphate pathway, non-oxidative phase, fructose-6P => ribose-5P (module M00007, partly present)
1. D-Fructose 6-phosphate + D-Glyceraldehyde 3-phosphate <=> D-Erythrose 4-phosphate + D-Xylulose 5-phosphate (R01067, EC 2.2.1.1). Catalysed by transketolase: SP670_1700, SP670_2110, SP670_2271, SP670_2272.
2. D-Erythrose 4-phosphate + D-Fructose 6-phosphate <=> Sedoheptulose 7-phosphate + D-Glyceraldehyde 3-phosphate. Reaction R08575. No gene is listed for this step.
3. Sedoheptulose 7-phosphate + D-Glyceraldehyde 3-phosphate <=> D-Ribose 5-phosphate + D-Xylulose 5-phosphate (R01641, EC 2.2.1.1). Catalysed by transketolase: SP670_1700, SP670_2110, SP670_2271, SP670_2272.
4. D-Xylulose 5-phosphate <=> D-Ribulose 5-phosphate. D-Ribulose 5-phosphate <=> D-Xylulose 5-phosphate (R01529, EC 5.1.3.1). Catalysed by ribulose-phosphate 3-epimerase: rpe (SP670_2060).
5. D-Ribulose 5-phosphate <=> D-Ribose 5-phosphate. D-Ribose 5-phosphate <=> D-Ribulose 5-phosphate (R01056, EC 5.3.1.6). Catalysed by ribose 5-phosphate isomerase A: rpiA (SP670_1498).

## Cysteine biosynthesis, methionine => cysteine (module M00609, partly present)
1. L-Methionine => S-Adenosyl-L-methionine. Orthophosphate + Diphosphate + S-Adenosyl-L-methionine <=> ATP + L-Methionine + H2O (R00177, EC 2.5.1.6). Catalysed by S-adenosylmethionine synthetase: metK (SP670_1563).
2. S-Adenosyl-L-methionine => S-Adenosyl-L-homocysteine. Reaction R10404. No gene is listed for this step.
3. S-Adenosyl-L-homocysteine => S-Ribosyl-L-homocysteine. S-Adenosyl-L-homocysteine + H2O <=> S-Ribosyl-L-homocysteine + Adenine (R00194, EC 3.2.2.9). Catalysed by adenosylhomocysteine nucleosidase: mtnN (SP670_1329).
4. S-Ribosyl-L-homocysteine => L-Homocysteine. S-Ribosyl-L-homocysteine <=> (S)-4,5-Dihydroxypentane-2,3-dione + L-Homocysteine (R01291, EC 4.4.1.21). Catalysed by S-ribosylhomocysteine lyase: luxS (SP670_0409).
5. L-Homocysteine => L-Cystathionine. Reaction R10305. No gene is listed for this step.
6. L-Cystathionine => L-Cysteine. Reaction R01001. No gene is listed for this step.

## Phenylalanine biosynthesis, chorismate => phenylpyruvate => phenylalanine (module M00024, partly present)
1. Chorismate <=> Prephenate (R01715, EC 5.4.99.5). Catalysed by chorismate mutase: SP670_0980.
2. Prephenate => Phenylpyruvate. Prephenate <=> Phenylpyruvate + H2O + CO2 (R01373, EC 4.2.1.51). Catalysed by prephenate dehydratase: SP670_0927.
3. Phenylpyruvate => L-Phenylalanine. Reaction R00694. No gene is listed for this step.

## Formaldehyde assimilation, ribulose monophosphate pathway (module M00345, partly present)
1. D-Ribulose 5-phosphate + Formaldehyde <=> D-arabino-Hex-3-ulose 6-phosphate. Reaction R05338. No gene is listed for this step.
2. D-arabino-Hex-3-ulose 6-phosphate <=> D-Fructose 6-phosphate. Reaction R05339. No gene is listed for this step.
3. D-Fructose 6-phosphate <=> D-Fructose 1,6-bisphosphate. ATP + D-Fructose 6-phosphate <=> ADP + D-Fructose 1,6-bisphosphate (R00756, EC 2.7.1.11). Catalysed by 6-phosphofructokinase 1: pfkA (SP670_1425).
4. D-Fructose 1,6-bisphosphate <=> D-Glyceraldehyde 3-phosphate. D-Fructose 1,6-bisphosphate <=> Glycerone phosphate + D-Glyceraldehyde 3-phosphate (R01068, EC 4.1.2.13). Catalysed by fructose-bisphosphate aldolase, class II: fba (SP670_0664).

## Further reactions
- L-Threonine => 2-Oxobutanoate. L-Threonine <=> 2-Oxobutanoate + Ammonia (R00996, EC 4.3.1.19). Catalysed by threonine dehydratase: ilvA (SP670_0524).
- Carbamoyl phosphate + L-Ornithine => L-Citrulline. Carbamoyl phosphate + L-Ornithine <=> Orthophosphate + L-Citrulline (R01398, EC 2.1.3.3). Catalysed by ornithine carbamoyltransferase: argF (SP670_2295).
- O-Phospho-L-homoserine => L-Threonine. O-Phospho-L-homoserine + H2O <=> L-Threonine + Orthophosphate (R01466, EC 4.2.3.1). Catalysed by threonine synthase: thrC (SP670_2206).
- (R)-2-Methylmalate => 2-Methylmaleate. (R)-2-Methylmalate <=> 2-Methylmaleate + H2O (R03896, EC 4.2.1.35). Catalysed by 3-isopropylmalate/(R)-2-methylmalate dehydratase small subunit: SP670_1021.
- 2-Methylmaleate => D-erythro-3-Methylmalate. 2-Methylmaleate + H2O <=> D-erythro-3-Methylmalate (R03898, EC 4.2.1.35). Catalysed by 3-isopropylmalate/(R)-2-methylmalate dehydratase small subunit: SP670_1021.
- D-erythro-3-Methylmalate => 2-Oxobutanoate. 2-Oxobutanoate + CO2 + NADH + H+ <=> D-erythro-3-Methylmalate + NAD+ (R00994, EC 1.1.1.85). Catalysed by 3-isopropylmalate dehydrogenase: leuB (SP670_1019).
- O-Phospho-L-serine => L-Serine. O-Phospho-L-serine + H2O <=> L-Serine + Orthophosphate (R00582, EC 3.1.3.3). Catalysed by phosphoserine phosphatase: SP670_1214.
- Prephenate => 3-(4-Hydroxyphenyl)pyruvate. Prephenate + NAD+ <=> 3-(4-Hydroxyphenyl)pyruvate + CO2 + NADH + H+ (R01728, EC 1.3.1.12). Catalysed by prephenate dehydrogenase: SP670_0923.
- L-Arogenate => L-Phenylalanine. L-Arogenate <=> L-Phenylalanine + H2O + CO2 (R00691, EC 4.2.1.51). Catalysed by prephenate dehydratase: SP670_0927.
- D-Ribose 5-phosphate => 5-Phospho-alpha-D-ribose 1-diphosphate. ATP + D-Ribose 5-phosphate <=> AMP + 5-Phospho-alpha-D-ribose 1-diphosphate (R01049, EC 2.7.6.1). Catalysed by ribose-phosphate pyrophosphokinase: SP670_0105, SP670_1244.
- alpha-Isopropylmalate => (2R,3S)-3-Isopropylmalate. (2R,3S)-3-Isopropylmalate <=> alpha-Isopropylmalate (R10170, EC 4.2.1.33). Catalysed by 3-isopropylmalate/(R)-2-methylmalate dehydratase small subunit: SP670_1021.
- (2R,3S)-3-Isopropylmalate => 4-Methyl-2-oxopentanoate. (2R,3S)-3-Isopropylmalate + NAD+ <=> 4-Methyl-2-oxopentanoate + CO2 + NADH + H+ (R10052, EC 1.1.1.85). Catalysed by 3-isopropylmalate dehydrogenase: leuB.
- L-Aspartate => L-Asparagine. ATP + L-Aspartate + Ammonia <=> AMP + Diphosphate + L-Asparagine (R00483, EC 6.3.1.1). Catalysed by aspartate--ammonia ligase: asnA (SP670_2049).
- L-Glutamate => L-Glutamine. ATP + L-Glutamate + Ammonia <=> ADP + Orthophosphate + L-Glutamine (R00253, EC 6.3.1.2). Catalysed by glutamine synthetase: glnA (SP670_0577).
- Glycine <=> L-Serine. 5,10-Methylenetetrahydrofolate + Glycine + H2O <=> Tetrahydrofolate + L-Serine (R00945, EC 2.1.2.1). Catalysed by glycine hydroxymethyltransferase: glyA (SP670_1297).
- L-Serine => Pyruvate. L-Serine <=> Pyruvate + Ammonia (R00220, EC 4.3.1.17, 4.3.1.19). Catalysed by L-serine dehydratase: sdaAA (SP670_0176), sdaAB (SP670_0177); threonine dehydratase: ilvA.
- 2-Oxoglutarate <=> L-Glutamate. L-Alanine + 2-Oxoglutarate <=> Pyruvate + L-Glutamate (R00258, EC 2.6.1.2). Catalysed by alanine-synthesizing transaminase: SP670_2072.
- (S)-1-Pyrroline-5-carboxylate => L-Proline. L-Proline + NAD+ <=> (S)-1-Pyrroline-5-carboxylate + NADH + H+ (R01248, EC 1.5.1.2). Catalysed by pyrroline-5-carboxylate reductase: proC.
- O-Phospho-L-serine => L-Cysteine. O-Phospho-L-serine + Hydrogen sulfide <=> L-Cysteine + Orthophosphate (R07274, EC 2.5.1.47). Catalysed by cysteine synthase: cysK.
- L-Leucine <=> 4-Methyl-2-oxopentanoate. L-Leucine + 2-Oxoglutarate <=> 4-Methyl-2-oxopentanoate + L-Glutamate (R01090, EC 2.6.1.42). Catalysed by branched-chain amino acid aminotransferase: ilvE.

## Modules complete in this genome
- Valine/isoleucine biosynthesis, pyruvate => valine / 2-oxobutanoate => isoleucine (M00019)
- Cysteine biosynthesis, serine => cysteine (M00021)
- Tryptophan biosynthesis, chorismate => tryptophan (M00023)
- Glycolysis, core module involving three-carbon compounds (M00002)
- PRPP biosynthesis, ribose-5P => PRPP (M00005)
- Proline biosynthesis, glutamate => proline (M00015)
- Methionine biosynthesis, aspartate => homoserine => methionine (M00017)
- Threonine biosynthesis, aspartate => homoserine => threonine (M00018)
- Isoleucine biosynthesis, threonine => 2-oxobutanoate => isoleucine (M00570)
